Pathway: Fructose and mannose metabolism - Trichoderma reesei QM6a
KEGG pathway tre00051
Organism: Trichoderma reesei QM6a (Eukaryotes > Fungi > Ascomycetes > Sordariomycetes)
Projected from a reference pathway through KEGG orthologs, so not all of it need apply to this organism.
Class: Metabolism > Carbohydrate metabolism

GDP-Man biosynthesis, Man => GDP-Man (module M01015, complete in this genome)
(1) D-Mannose => D-Mannose 6-phosphate. ATP + D-Mannose <=> ADP + D-Mannose 6-phosphate (R01326, EC 2.7.1.1). Catalysed by hexokinase: hxk1 (TRIREDRAFT_73665), TRIREDRAFT_79677, TRIREDRAFT_80231.
(2) D-Mannose 6-phosphate <=> D-Mannose 1-phosphate (R01818, EC 5.4.2.8). Catalysed by phosphomannomutase: TRIREDRAFT_121068.
(3) D-Mannose 1-phosphate => GDP-mannose. GTP + D-Mannose 1-phosphate <=> Diphosphate + GDP-mannose (R00885, EC 2.7.7.13). Catalysed by mannose-1-phosphate guanylyltransferase: mpg1 (TRIREDRAFT_122551), TRIREDRAFT_5850; mannose-1-phosphate guanylyltransferase: TRIREDRAFT_56690.

Further reactions
- D-Fructose 6-phosphate <=> D-Mannose 6-phosphate. D-Mannose 6-phosphate <=> D-Fructose 6-phosphate (R00772, EC 5.3.1.8). Catalysed by mannose-6-phosphate isomerase: TRIREDRAFT_58701, TRIREDRAFT_81700.
- D-Fructose => D-Fructose 6-phosphate. ATP + D-Fructose <=> ADP + D-Fructose 6-phosphate (R00760, EC 2.7.1.1). Catalysed by hexokinase: hxk1, TRIREDRAFT_79677, TRIREDRAFT_80231.
- D-Fructose 6-phosphate => D-Fructose 1,6-bisphosphate. ATP + D-Fructose 6-phosphate <=> ADP + D-Fructose 1,6-bisphosphate (R00756, EC 2.7.1.11). Catalysed by 6-phosphofructokinase 1: TRIREDRAFT_2091.
- D-Fructose 1,6-bisphosphate => D-Fructose 6-phosphate. D-Fructose 1,6-bisphosphate + H2O <=> D-Fructose 6-phosphate + Orthophosphate (R00762, EC 3.1.3.11). Catalysed by fructose-1,6-bisphosphatase I: TRIREDRAFT_65508.
- D-Fructose 1,6-bisphosphate <=> D-Glyceraldehyde 3-phosphate. D-Fructose 1,6-bisphosphate <=> Glycerone phosphate + D-Glyceraldehyde 3-phosphate (R01068, EC 4.1.2.13). Catalysed by fructose-bisphosphate aldolase, class II: TRIREDRAFT_122736, TRIREDRAFT_23200.
- D-Glyceraldehyde 3-phosphate <=> Glycerone phosphate (R01015, EC 5.3.1.1). Catalysed by triosephosphate isomerase (TIM): TRIREDRAFT_121789, TRIREDRAFT_68606.
- D-Fructose 6-phosphate => beta-D-Fructose 2,6-bisphosphate. ATP + D-Fructose 6-phosphate <=> ADP + beta-D-Fructose 2,6-bisphosphate (R13202, EC 2.7.1.105). Catalysed by 6-phosphofructo-2-kinase: TRIREDRAFT_78732.
- beta-D-Fructose 2,6-bisphosphate => D-Fructose 6-phosphate. beta-D-Fructose 2,6-bisphosphate + H2O <=> D-Fructose 6-phosphate + Orthophosphate (R00763, EC 3.1.3.46). Catalysed by 6-phosphofructo-2-kinase / fructose-2,6-biphosphatase 2: TRIREDRAFT_110491; 6-phosphofructo-2-kinase / fructose-2,6-biphosphatase 4: TRIREDRAFT_2125.
- D-Fructose => D-Fructose 1-phosphate. ATP + D-Fructose <=> ADP + D-Fructose 1-phosphate (R00866, EC 2.7.1.3). Catalysed by ketohexokinase: TRIREDRAFT_53989.
- D-Fructose 1-phosphate <=> Glycerone phosphate + D-Glyceraldehyde (R02568, EC 4.1.2.13). Catalysed by fructose-bisphosphate aldolase, class II: TRIREDRAFT_122736, TRIREDRAFT_23200.
- D-Glyceraldehyde => D-Glyceraldehyde 3-phosphate. ATP + D-Glyceraldehyde <=> ADP + D-Glyceraldehyde 3-phosphate (R01059, EC 2.7.1.28). Catalysed by triose/dihydroxyacetone kinase / FAD-AMP lyase (cyclizing): TRIREDRAFT_108835, TRIREDRAFT_4480, TRIREDRAFT_68466.
- 1,4-beta-D-Mannan => D-Mannose. 1,4-beta-D-Mannan + (n-1) H2O <=> n D-Mannose (R01332, EC 3.2.1.78). Catalysed by mannan endo-1,4-beta-mannosidase: man5a (TRIREDRAFT_56996), TRIREDRAFT_71554.
- L-Rhamnofuranose => L-Rhamnono-1,4-lactone. L-Rhamnofuranose + NAD+ <=> L-Rhamnono-1,4-lactone + NADH + H+ (R03942, EC 1.1.1.173). Catalysed by L-rhamnose 1-dehydrogenase: TRIREDRAFT_65588.
- L-Rhamnono-1,4-lactone => L-Rhamnonate. L-Rhamnono-1,4-lactone + H2O <=> L-Rhamnonate (R03772, EC 3.1.1.65). Catalysed by L-rhamnono-1,4-lactonase: TRIREDRAFT_44624.
- L-Rhamnonate => 2-Dehydro-3-deoxy-L-rhamnonate. L-Rhamnonate <=> 2-Dehydro-3-deoxy-L-rhamnonate + H2O (R03774, EC 4.2.1.90). Catalysed by L-rhamnonate dehydratase: TRIREDRAFT_65547.
- 2-Dehydro-3-deoxy-L-rhamnonate => (S)-Lactaldehyde. 2-Dehydro-3-deoxy-L-rhamnonate <=> (S)-Lactaldehyde + Pyruvate (R02261, EC 4.1.2.53). Catalysed by 2-keto-3-deoxy-L-rhamnonate aldolase: TRIREDRAFT_65882.
- ADP-mannose => D-Mannose 1-phosphate. ADP-mannose + H2O <=> AMP + D-Mannose 1-phosphate (R02677, EC 3.6.1.21). Catalysed by ADP-sugar diphosphatase: TRIREDRAFT_110293.
- D-Sorbitol <=> D-Fructose. D-Sorbitol + NAD+ <=> D-Fructose + NADH + H+ (R00875, EC 1.1.1.14). Catalysed by L-iditol 2-dehydrogenase: TRIREDRAFT_76784.
- D-Allose 6-phosphate <=> D-Allulose 6-phosphate (R09030, EC 5.3.1.6). Catalysed by ribose 5-phosphate isomerase B: TRIREDRAFT_68585.
- L-Sorbose => D-Sorbitol. D-Sorbitol + NADP+ <=> L-Sorbose + NADPH + H+ (R07346, EC 1.1.1.289). Catalysed by sorbose reductase: TRIREDRAFT_54086, TRIREDRAFT_69840.
- L-Rhamnose => L-Rhamnono-1,4-lactone. L-Rhamnose + NADP+ <=> L-Rhamnono-1,4-lactone + NADPH + H+ (R10788, EC 1.1.1.377, 1.1.1.378). Catalysed by L-rhamnose 1-dehydrogenase: TRIREDRAFT_65588.
- L-Rhamnose => L-Rhamnono-1,4-lactone. L-Rhamnose + NAD+ <=> L-Rhamnono-1,4-lactone + NADH + H+ (R10995, EC 1.1.1.378). Catalysed by L-rhamnose 1-dehydrogenase: TRIREDRAFT_65588.
- D-Mannitol 1-phosphate <=> D-Fructose 6-phosphate. D-Mannitol 1-phosphate + NAD+ <=> D-Fructose 6-phosphate + NADH + H+ (R00758, EC 1.1.1.17). Catalysed by mannitol-1-phosphate 5-dehydrogenase: TRIREDRAFT_52267.
- Mannitol <=> D-Fructose. Mannitol + NADP+ <=> D-Fructose + NADPH + H+ (R00870, EC 1.1.1.138). Catalysed by mannitol 2-dehydrogenase (NADP+): lxr1 (TRIREDRAFT_74194).

Modules complete in this genome
- GDP-Man biosynthesis, Man => GDP-Man (M01015)
- GDP-Man biosynthesis, Fru-6P => GDP-Man (M01000)
